AGORA2 Cutibacterium acnes HL007PA1: Nucleotide sugar metabolism
Organism: Cutibacterium acnes HL007PA1
3 reactions and 5 genes.

reaction | equation | compartment | EC | gene rule | PMID
DDOGE: CDP-3,6-dideoxy-D-glucose 2-epimerase | CDP-3,6-dideoxy-D-glucose ⇌ CDP-3,6-dideoxy-D-mannose | cytosol | - | HMPREF9616_RS10045 | -
G1PTT: Glucose-1-Phosphate Thymidylyltransferase | dTTP + D-Glucose 1-phosphate + H+ → dTDP-glucose(2-) + Diphosphate | cytosol | 2.7.7.24 | HMPREF9616_RS11115 or WP_002515732.1 | -
R5PPT: ATP:D-ribose-5-phosphate 1-phosphotransferase | ATP + alpha-D-Ribose 5-phosphate ⇌ ADP + H+ + D-Ribose 1,5-bisphosphate | cytosol | - | HMPREF9616_RS02650 or WP_002518996.1 | -